Starch and sucrose metabolism in an organism or community that the file does not name
Subsystem of Creole Potato Metabolic Model v1.3 - Criolla Colombia (oquinterol/GEMs-Phureja-Creole), a genome-scale metabolic model of an organism or community that the file does not name. It holds 10 reactions and 63 genes.
The model file names no subsystems; reactions are grouped by the subsystem or pathway that their identifiers have in BiGG, VMH, KEGG or MetaCyc, so a group may be only a fragment of its pathway.

1. UDP-D-glucuronate carboxy-lyase (rxn01007_c0), EC 4.1.1.35
   H+ + UDPglucuronate ⇌ CO2 + UDP-xylose  (cytosol)
   Genes: UXS1 or g158303.t1 or UXS1 or UXS1 or UXS5 or g188134.t1 or g49309.t1 or g86736.t1

2. R06088 (rxn15069_d0), EC 3.2.1.20, 3.2.1.26, 3.2.1.48
   H2O + Sucrose ⇌ ALPHA-D-GLUCOSE + FRUCTOSE  (d0)
   Genes: CWINV or CWINV or CWINV or CWINV or g137418.t1 or g138107.t1 or g139023.t1 or g139024.t1 or g168830.t1 or g172836.t1 or g172844.t1 or g172846.t1 or g172932.t1 or g173257.t1 or g173259.t1 or g173262.t1 or g173710.t1 or g173718.t1 or g173720.t1 or g173796.t1 or g174114.t1 or g174115.t1 or g178764.t1 or g184840.t1 or g31662.t1 or g43709.t1 or CWINV or g48189.t1 or g49047.t1 or g69556.t1 or g70004.t1 or CWINV or CWINV

3. ATP:D-fructose 6-phosphotransferase (rxn15435_d0), EC 2.7.1.1, 2.7.1.4
   ATP + FRUCTOSE ⇌ ADP + H+ + 6-O-phosphonato-beta-D-fructofuranose  (d0)
   Genes: g100706.t1 or frk1 or frk1 or g161322.t1 or g183870.t1 or g186390.t1 or g186711.t1 or HXK1 or HXK1 or g33469.t1 or g33507.t1 or g44103.t1 or g45638.t1 or g47666.t1 or g68964.t1

4. R06088 (rxn15069_m0), EC 3.2.1.20, 3.2.1.26, 3.2.1.48
   H2O + Sucrose ⇌ ALPHA-D-GLUCOSE + FRUCTOSE  (m0)
   Genes: CWINV or CWINV or CWINV or CWINV or g137418.t1 or g138107.t1 or g139023.t1 or g139024.t1 or g168830.t1 or g172836.t1 or g172844.t1 or g172846.t1 or g172932.t1 or g173257.t1 or g173259.t1 or g173262.t1 or g173710.t1 or g173718.t1 or g173720.t1 or g173796.t1 or g174114.t1 or g174115.t1 or g178764.t1 or g184840.t1 or g31662.t1 or g43709.t1 or CWINV or g48189.t1 or g49047.t1 or g69556.t1 or g70004.t1 or CWINV or CWINV

5. ATP:D-fructose 6-phosphotransferase (rxn15435_m0), EC 2.7.1.1, 2.7.1.4
   ATP + FRUCTOSE ⇌ ADP + H+ + 6-O-phosphonato-beta-D-fructofuranose  (m0)
   Genes: g100706.t1 or frk1 or frk1 or g161322.t1 or g183870.t1 or g186390.t1 or g186711.t1 or HXK1 or HXK1 or g33469.t1 or g33507.t1 or g44103.t1 or g45638.t1 or g47666.t1 or g68964.t1

6. R06088 (rxn15069_n0), EC 3.2.1.20, 3.2.1.26, 3.2.1.48
   H2O + Sucrose ⇌ ALPHA-D-GLUCOSE + FRUCTOSE  (n0)
   Genes: CWINV or CWINV or CWINV or CWINV or g137418.t1 or g138107.t1 or g139023.t1 or g139024.t1 or g168830.t1 or g172836.t1 or g172844.t1 or g172846.t1 or g172932.t1 or g173257.t1 or g173259.t1 or g173262.t1 or g173710.t1 or g173718.t1 or g173720.t1 or g173796.t1 or g174114.t1 or g174115.t1 or g178764.t1 or g184840.t1 or g31662.t1 or g43709.t1 or CWINV or g48189.t1 or g49047.t1 or g69556.t1 or g70004.t1 or CWINV or CWINV

7. Sucrose-6-phosphate phosphohydrolase (rxn00578_c0), EC 3.1.3.24
   H2O + 6-Phosphosucrose ⇌ Phosphate + Sucrose  (cytosol)
   Genes: g1130.t1 or SPP2 or SPP2 or g175664.t1 or g176541.t1 or g344.t1

8. R06088 (rxn15069_c0), EC 3.2.1.20, 3.2.1.26, 3.2.1.48
   H2O + Sucrose ⇌ ALPHA-D-GLUCOSE + FRUCTOSE  (cytosol)
   Genes: CWINV or CWINV or CWINV or CWINV or g137418.t1 or g138107.t1 or g139023.t1 or g139024.t1 or g168830.t1 or g172836.t1 or g172844.t1 or g172846.t1 or g172932.t1 or g173257.t1 or g173259.t1 or g173262.t1 or g173710.t1 or g173718.t1 or g173720.t1 or g173796.t1 or g174114.t1 or g174115.t1 or g178764.t1 or g184840.t1 or g31662.t1 or g43709.t1 or CWINV or g48189.t1 or g49047.t1 or g69556.t1 or g70004.t1 or CWINV or CWINV

9. ATP:D-fructose 6-phosphotransferase (rxn15435_c0), EC 2.7.1.1, 2.7.1.4
   ATP + FRUCTOSE ⇌ ADP + H+ + 6-O-phosphonato-beta-D-fructofuranose  (cytosol)
   Genes: g100706.t1 or frk1 or frk1 or g161322.t1 or g183870.t1 or g186390.t1 or g186711.t1 or HXK1 or HXK1 or g33469.t1 or g33507.t1 or g44103.t1 or g45638.t1 or g47666.t1 or g68964.t1

10. SPS (rxn15062_c0), EC 2.4.1.14
   UDP-glucose + 6-O-phosphonato-beta-D-fructofuranose ⇌ UDP + 6-Phosphosucrose  (cytosol)
   Genes: g102632.t1 or g105433.t1 or g130795.t1 or g131912.t1 or SPS or g184429.t1 or g184432.t1 or g185175.t1 or g185177.t1 or g3149.t1 or g79717.t1 or g83444.t1

Genes: g1130.t1, SPP2, g175664.t1, g176541.t1, g344.t1, UXS1, g158303.t1, UXS5, g188134.t1, g49309.t1, g86736.t1, g102632.t1, g105433.t1, g130795.t1, g131912.t1, SPS, g184429.t1, g184432.t1, g185175.t1, g185177.t1, g3149.t1, g79717.t1, g83444.t1, CWINV, g137418.t1, g138107.t1, g139023.t1, g139024.t1, g168830.t1, g172836.t1, g172844.t1, g172846.t1, g172932.t1, g173257.t1, g173259.t1, g173262.t1, g173710.t1, g173718.t1, g173720.t1, g173796.t1, g174114.t1, g174115.t1, g178764.t1, g184840.t1, g31662.t1, g43709.t1, g48189.t1, g49047.t1, g69556.t1, g70004.t1, g100706.t1, frk1, g161322.t1, g183870.t1, g186390.t1, g186711.t1, HXK1, g33469.t1, g33507.t1, g44103.t1, g45638.t1, g47666.t1, g68964.t1